One subsystem of etl1_transposed_filled_constrained (YahyaFarooqi/AntiGEM), a genome-scale metabolic model of Bacillus subtilis subsp. subtilis str. 168: 9 reactions and 6 genes.
The model file names no subsystems; reactions are grouped by the subsystem or pathway that their identifiers have in BiGG, VMH, KEGG or MetaCyc, so a group may be only a fragment of its pathway.

- Acetate [extracellular space] + H+ [extracellular space] <=> Acetate [cytosol] + H+ [cytosol]. Acetate reversible transport via proton symport, no gene assigned.
- CO2 [extracellular space] <=> CO2 [cytosol]. CO2 transporter via diffusion, no gene assigned.
- Citrate [extracellular space] + H+ [extracellular space] <=> Citrate [cytosol] + H+ [cytosol]. Citrate reversible transport via symport, encoded by cimH [BSU38770] or yraO [BSU26860].
- Glycine [extracellular space] + H+ [extracellular space] <=> Glycine [cytosol] + H+ [cytosol]. Glycine reversible transport via proton symport, no gene assigned.
- H2O [extracellular space] <=> H2O [cytosol]. H2O transport via diffusion, no gene assigned.
- Glycolate [extracellular space] + H+ [extracellular space] <=> Glycolate [cytosol] + H+ [cytosol]. Glycolate transport via proton symport, reversible, encoded by lctP [BSU03060] or lutP [BSU34190].
- O2 [extracellular space] <=> O2 [cytosol]. O2 transport  diffusion, no gene assigned.
- Ammonium [extracellular space] <=> Ammonium [cytosol]. Ammonia reversible transport, encoded by amtB [BSU36510].
- H+ [extracellular space] + Phosphate [extracellular space] <=> H+ [cytosol] + Phosphate [cytosol]. Phosphate reversible transport via symport, encoded by pitB [BSU12840].

Genes: cimH, yraO, lctP, lutP, amtB, pitB

Subsystem: Transport, extracellular